One subsystem of KBase model GCF_000017425.1, a genome-scale metabolic model of Bacillus cytotoxicus NVH 391-98: 26 reactions and 27 genes.
The model file names no subsystems; reactions are grouped by the subsystem or pathway that their identifiers have in BiGG, VMH, KEGG or MetaCyc, so a group may be only a fragment of its pathway.

1. acetyl-CoA:L-serine O-acetyltransferase, EC 2.3.1.30
   Acetyl-CoA + L-Serine => CoA + O-Acetyl-L-serine  (cytosol)
   Genes: cysE [BCER98_RS00555]

2. O3-acetyl-L-serine:hydrogen-sulfide 2-amino-2-carboxyethyltransferase, EC 2.5.1.47, 2.5.1.65
   H2S + O-Acetyl-L-serine => Acetate + L-Cysteine  (cytosol)
   Genes: cysK [BCER98_RS07575] and cysK [BCER98_RS00380]

3. O-Acetyl-L-homoserine succinate-lyase (adding cysteine), EC 2.5.1.48
   L-Cysteine + O-Acetyl-L-homoserine <=> Acetate + H+ + Cystathionine  (cytosol)
   Genes: BCER98_RS15055

4. L-Cysteine hydrogen-sulfide-lyase (deaminating; pyruvate-forming), EC 4.1.99.1, 4.4.1.1, 4.4.1.28
   H2O + L-Cysteine => NH3 + Pyruvate + H+ + H2S  (cytosol)
   Genes: BCER98_RS15555 or (metC [BCER98_RS15060] and BCER98_RS17800)

5. O4-succinyl-L-homoserine:hydrogen sulfide S-(3-amino-3-carboxypropyl)transferase, EC 2.5.1.-, 2.5.1.48
   H2S + O-Succinyl-L-homoserine => Succinate + Homocysteine  (cytosol)
   Genes: BCER98_RS19760

6. 5-Methyltetrahydropteroyltri-L-glutamate:L-homocysteine S-methyltransferase, EC 2.1.1.14
   Homocysteine + 5-Methyltetrahydropteroyltri-L-glutamate <=> L-Methionine + Tetrahydropteroyltri-L-glutamate  (cytosol)
   Genes: metE [BCER98_RS13680]

7. ATP:L-methionine S-adenosyltransferase, EC 2.5.1.6
   H2O + ATP + L-Methionine => Phosphate + PPi + S-Adenosyl-L-methionine + H+  (cytosol)
   Genes: metK [BCER98_RS17295]

8. S-Adenosyl-L-methionine:DNA (cytosine-5-)-methyltransferase, EC 2.1.1.37
   S-Adenosyl-L-methionine + DNA cytosine => S-Adenosyl-homocysteine + H+ + DNA 5-methylcytosine  (cytosol)
   Genes: BCER98_RS15570

9. S-Adenosyl-L-homocysteine homocysteinylribohydrolase, EC 3.2.2.9
   H2O + S-Adenosyl-homocysteine <=> Adenine + S-Ribosylhomocysteine  (cytosol)
   Genes: BCER98_RS09405 and mtnN [BCER98_RS15565]

10. Methylthioadenosine methylthioribohydrolase, EC 3.2.2.16, 3.2.2.9
   H2O + 5-Methylthioadenosine <=> Adenine + 5-Methylthio-D-ribose  (cytosol)
   Genes: BCER98_RS09405 and mtnN [BCER98_RS15565]

11. ATP:S5-methyl-5-thio-D-ribose 1-phosphotransferase, EC 2.7.1.100
   ATP + 5-Methylthio-D-ribose <=> ADP + H+ + methylthioribose-1-phosphate  (cytosol)
   Genes: mtnK [BCER98_RS13815] and BCER98_RS01895

12. 5-Methylthio-5-deoxy-D-ribose-1-phosphate ketol-isomerase, EC 5.3.1.23
   methylthioribose-1-phosphate <=> methylthioribulose-1-phosphate  (cytosol)
   Genes: mtnA [BCER98_RS13810]

13. S-Methyl-5-thio-D-ribulose-1-phosphate hydro-lyase, EC 4.2.1.109
   methylthioribulose-1-phosphate => H2O + 2,3-diketo5-methylthio-1-phosphopentane  (cytosol)
   Genes: BCER98_RS13840

14. 2,3-diketo-5-methylthiopentyl-1-phosphate keto---enol-isomerase, EC 3.1.3.77, 5.3.2.5
   2,3-diketo5-methylthio-1-phosphopentane <=> 2-Hydroxy-3-keto-5-methylthiopentenyl-1-phosphate  (cytosol)
   Genes: mtnW [BCER98_RS13830]

15. 2-hydroxy-5-(methylthio)-3-oxopent-1-enyl phosphate phosphohydrolase, EC 3.1.3.77, 3.1.3.87
   H2O + 2-Hydroxy-3-keto-5-methylthiopentenyl-1-phosphate => Phosphate + 1,2-dihydroxy-3-keto-5-methylthiopentene  (cytosol)
   Genes: BCER98_RS13835

16. 1,2-dihydroxy-5-(methylthio)pent-1-en-3-one:oxygen oxidoreductase (formate-forming), EC 1.13.11.54
   O2 + 1,2-dihydroxy-3-keto-5-methylthiopentene => Formate + 2 H+ + 4-methylthio 2-oxobutyrate  (cytosol)
   Genes: BCER98_RS13845

17. 2-keto-4-methylthiobutyrate transamination, EC 2.6.1.5, 2.6.1.57
   L-Glutamate + 4-methylthio 2-oxobutyrate <=> 2-Oxoglutarate + L-Methionine  (cytosol)
   Genes: BCER98_RS13825

18. L-methionine:oxidized-thioredoxin S-oxidoreductase, EC 1.8.4.13, 1.8.4.14
   H2O + L-Methionine + trdox <=> L-Methionine S-oxide + trdrd  (cytosol)
   Genes: msrA [BCER98_RS07600] and BCER98_RS19900

19. O-acetyl-L-homoserine acetate-lyase (L-homocysteine forming)
   H2S2O3 + O-Acetyl-L-homoserine + trdrd => Acetate + H+ + Sulfite + Homocysteine + trdox  (cytosol)
   Genes: BCER98_RS19760 and BCER98_RS15055

20. 5-Methyltetrahydrofolate:L-homocysteine S-methyltransferase, EC 2.1.1.13
   Homocysteine + 5-Methyltetrahydrofolate <=> L-Methionine + Tetrahydrofolate  (cytosol)
   Genes: metH [BCER98_RS15045]

21. S-adenosyl-L-methionine carboxy-lyase [(5-deoxy-5-adenosyl)(3-aminopropyl)methylsulfonium-forming], EC 4.1.1.50
   S-Adenosyl-L-methionine + H+ => CO2 + S-Adenosylmethioninamine  (cytosol)
   Genes: speD [BCER98_RS16470]

22. S-Adenosylmethioninamine:putrescine 3-aminopropyltransferase, EC 2.5.1.16
   Putrescine + S-Adenosylmethioninamine => H+ + 5-Methylthioadenosine + Spermidine  (cytosol)
   Genes: speE [BCER98_RS19575]

23. O-acetyl-L-homoserine:hydrogen sulfide S-(3-amino-3-carboxypropyl)transferase, EC 2.5.1.49, 4.2.99.10
   H2S + O-Acetyl-L-homoserine => Acetate + Homocysteine  (cytosol)
   Genes: BCER98_RS19760 and BCER98_RS15055

24. Acetyl-CoA:L-homoserine O-acetyltransferase, EC 2.3.1.31
   Acetyl-CoA + L-Homoserine => CoA + O-Acetyl-L-homoserine  (cytosol)
   Genes: BCER98_RS17155

25. Succinyl-CoA:L-homoserine O-succinyltransferase, EC 2.3.1.46
   Succinyl-CoA + L-Homoserine => CoA + O-Succinyl-L-homoserine  (cytosol)
   Genes: metA [BCER98_RS19755]

26. O-Succinyl-L-homoserine succinate-lyase (deaminating; 2-oxobutanoate-forming), EC 2.5.1.48, 4.3.1.-
   H2O + O-Succinyl-L-homoserine => NH3 + Succinate + H+ + 2-Oxobutyrate  (cytosol)
   Genes: BCER98_RS15055

Genes: cysE, BCER98_RS09405, mtnN, cysK, BCER98_RS13840, mtnA, BCER98_RS19760, BCER98_RS15055, metE, BCER98_RS15555, metC, BCER98_RS17800, metK, mtnK, BCER98_RS01895, msrA, BCER98_RS19900, BCER98_RS17155, BCER98_RS13825, BCER98_RS13845, BCER98_RS15570, metH, speE, BCER98_RS13835, metA, speD, mtnW

Subsystem: Cysteine and methionine metabolism